Cardiolipin Biosynthesis CL(18:2(9Z,12Z)/16:0/18:4(6Z,9Z,12Z,15Z)/20:3(11Z,14Z,17Z)) (SMP0656738)

Organism: Rattus norvegicus
Category: Metabolite Pathway / Metabolic
Propagated by homology from SMP02

Summary
Cardiolipin (CL) is an important component of the inner mitochondrial membrane where it constitutes about 20% of the total lipid composition. It is essential for the optimal function of numerous enzymes that are involved in mitochondrial energy metabolism (Wikipedia). Cardiolipin biosynthesis occurs mainly in the mitochondria, but there also exists an alternative synthesis route for CDP-diacylglycerol that takes place in the endoplasmic reticulum. This second route may supplement this pathway. All membrane-localized enzymes are coloured dark green in the image. First, dihydroxyacetone phosphate (or glycerone phosphate) from glycolysis is used by the cytosolic enzyme glycerol-3-phosphate dehydrogenase [NAD(+)] to synthesize sn-glycerol 3-phosphate. Second, the mitochondrial outer membrane enzyme glycerol-3-phosphate acyltransferase esterifies an acyl-group to the sn-1 position of sn-glycerol 3-phosphate to form 1-acyl-sn-glycerol 3-phosphate (lysophosphatidic acid or LPA). Third, the enzyme 1-acyl-sn-glycerol-3-phosphate acyltransferase converts LPA into phosphatidic acid (PA or 1,2-diacyl-sn-glycerol 3-phosphate) by esterifying an acyl-group to the sn-2 position of the glycerol backbone. PA is then transferred to the inner mitochondrial membrane to continue cardiolipin synthesis. Fourth, magnesium-dependent phosphatidate cytidylyltransferase catalyzes the conversion of PA into CDP-diacylglycerol. Fifth, CDP-diacylglycerol--glycerol-3-phosphate 3-phosphatidyltransferase synthesizes phosphatidylglycerophosphate (PGP). Sixth, phosphatidylglycerophosphatase and protein-tyrosine phosphatase dephosphorylates PGP to form phosphatidylglycerol (PG). Last, cardiolipin synthase catalyzes the synthesis of cardiolipin by transferring a phosphatidyl group from a second CDP-diacylglycerol to PG. It requires a divalent metal cation cofactor.

References
PMID 15057822, PMID 22673903, PMID 15489334, PMID 15632090